Lipopolysaccharide biosynthesis in Hoylesella enoeca
Subsystem of 76123.5 (emmamglass/PATHGENN), a genome-scale metabolic model of Hoylesella enoeca. It holds 16 reactions and 19 genes.
The model file names no subsystems; reactions are grouped by the subsystem or pathway that their identifiers have in BiGG, VMH, KEGG or MetaCyc, so a group may be only a fragment of its pathway.
The model names genes by KEGG entries, such as peo:AS203_09780. These are probably homologs, not this organism's own genes.

reaction | equation | compartment | EC | gene rule | PMID
rxn32365_c: 2-Dehydro-3-deoxy-D-octonate-8-phosphate | H2O + Phosphoenolpyruvate + D-Arabinose5-phosphate -> 3-Deoxy-D-manno-octulosonate8-phosphate + Phosphate | cytosol | 2.5.1.55, 4.1.2.16 | peo:AS203_09780 | -
rxn32076_c: 3-Deoxy-Manno-Octulosonate-8-Phosphatase | H2O + 3-Deoxy-D-manno-octulosonate8-phosphate -> KDO + Phosphate | cytosol | 3.1.3.45 | peo:AS203_06685 | -
rxn02405_c: CTP:3-deoxy-D-manno-octulosonate cytidylyltransferase | CTP + KDO -> CMP-KDO + PPi + H+ | cytosol | 2.7.7.38 | lyj:FKV23_08795 or peo:AS203_05925 | -
rxn03439_c: Cmp-3-Deoxy-D-Manno-Oct-2-Ulosonate:(Kdo)-Lipid Iva 3-Deoxy-D-Manno-Oct-2-Ulosonate Transferase | CMP-KDO + KDO-lipid IV(A) <-> kdo2-lipid iva + CMP + H+ | cytosol | 2.4.99.13 | peo:AS203_11215 or hor:Hore_18890 | -
rxn20026_c: LAUROYLACYLTRAN-RXN | kdo2-lipid iva + Dodecanoyl-ACP <-> Lauroyl-KDO2-lipid IV(A) + ACP | cytosol | 2.3.1.-, 2.3.1.241 | peo:AS203_10230 or gur:Gura_3613 | -
rxn06848_c: Endotoxin Synthesis (myristoyl transferase) | kdo2-lipid a + ACP <-> Lauroyl-KDO2-lipid IV(A) + Myristoyl-ACP | cytosol | 2.3.1.- | btrh:F543_17070 | -
rxn06729_c: (R)-3-Hydroxytetradecanoly-[Acyl-Carrier-Protein]:Udp-N-Acetyl-Glucosamine 3-O-(3-Hydroxytetradecanoyl)Transferase | UDP-N-acetylglucosamine + H+ + HMA <-> UDP-3-O-(beta-hydroxymyristoyl)-N-acetylglucosamine + ACP | cytosol | 2.3.1.129 | peo:AS203_05205 or peo:AS203_09300 | -
rxn31098_c: LpxC deacetylase | UDP-3-O-(beta-hydroxymyristoyl)-N-acetylglucosamine + H2O <-> Acetate + UDP-3-O-(beta-hydroxymyristoyl)-D-glucosamine | cytosol | 3.5.1.108 | peo:AS203_05210 | -
rxn06723_c: (3R)-3-Hydroxymyristoyl-[Acyl-Carrier Protein]:Udp-3-O-[(3R)-3-Hydroxymyristoyl]-Alpha-D-Glucosamine N-Acetyltransferase | UDP-2,3-bis(3-hydroxytetradecanoyl)glucosamine + ACP <-> UDP-3-O-(beta-hydroxymyristoyl)-D-glucosamine + HMA | cytosol | 2.3.1.191 | peo:AS203_05215 | -
rxn03182_c: Cmp-3-Deoxy-D-Manno-Oct-2-Ulosonate:Lipid Iva 3-Deoxy-D-Manno-Oct-2-Ulosonate Transferase | CMP-KDO + Lipid IV(A) <-> KDO-lipid IV(A) + CMP + H+ | cytosol | 2.4.99.12 | peo:AS203_11215 or hor:Hore_18890 | -
rxn21639_c: Atp:(Kdo)-Lipid Iva 3-Deoxy-Alpha-D-Manno-Oct-2-Ulopyranose 4-Phosphotransferase | KDO-lipid IV(A) + ATP <-> 4-O-Phospho-alpha-Kdo-(2->6)-lipid IVA + ADP + H+ | cytosol | 2.7.1.166 | pca:Pcar_1269 | -
rxn20046_c: Udp-2,3-Diacylglucosamine Pyrophosphatase | H2O + UDP-2,3-bis(3-hydroxytetradecanoyl)glucosamine -> 2 H+ + UMP + Lipid X | cytosol | 3.6.1.54 | peo:AS203_01225 | -
rxn03159_c: Udp-2,3-Bis(3-Hydroxytetradecanoyl)Glucosamine:2,3-Bis-(3-Hydroxytetradecanoyl)-Alpha-D-Glucosaminyl-1-Phosphate 2,3-Bis(3-Hydroxytetradecanoyl)-Glucosaminyltransferase | UDP-2,3-bis(3-hydroxytetradecanoyl)glucosamine + Lipid X <-> Lipid A disaccharide + UDP | cytosol | 2.4.1.182 | peo:AS203_01945 or bacc:BRDCF_p905 | -
rxn27286_c: Lipid-A 4'-Kinase | ATP + Lipid A disaccharide <-> Lipid IV(A) + ADP + H+ | cytosol | 2.7.1.130 | peo:AS203_02080 | -
rxn13940_c: D-glycero-D-manno-hepose 1-phosphate adenyltransferase | D-Glycero-D-manno-heptose1-phosphate + ATP -> ADP-D-glycero-D-manno-heptose + PPi | cytosol | 2.7.7.70 | bapf:BUMPF009_CDS00530 | -
rxn13941_c: D-glycero-D-manno-heptose 7-phosphate kinase | D-Glycero-D-manno-heptose7-phosphate + ATP <-> D-Glycero-D-manno-heptose1-7-bisphosphate + ADP + H+ | cytosol | 2.7.1.167 | bapf:BUMPF009_CDS00530 | -

Genes: peo:AS203_05210, peo:AS203_10230, gur:Gura_3613, btrh:F543_17070, peo:AS203_01945, bacc:BRDCF_p905, peo:AS203_09780, peo:AS203_06685, peo:AS203_02080, pca:Pcar_1269, peo:AS203_01225, peo:AS203_05205, peo:AS203_09300, bapf:BUMPF009_CDS00530, peo:AS203_11215, hor:Hore_18890, peo:AS203_05215, lyj:FKV23_08795, peo:AS203_05925